Pyrimidine synthesis in Escherichia coli 4 0522
Subsystem of AGORA2 Escherichia coli 4 0522, a genome-scale metabolic model of Escherichia coli 4 0522, version 2.01. It holds 23 reactions and 21 genes.

reaction | equation | compartment | EC | gene rule | PMID
CBPS: Carbamoyl-Phosphate Synthase (Glutamine-Hydrolysing) | 2 ATP + L-glutamine + H2O + Bicarbonate -> 2 ADP + Carbamoyl phosphate + L-glutamate + 2 H+ + phosphate | cytosol | 6.3.5.5 | 869681.4.1228_1.peg or 869681.4.1229_4.peg | -
ASPCT: aspartate carbamoyltransferase | L-aspartate + Carbamoyl phosphate -> N-Carbamoyl-L-aspartate + H+ + phosphate | cytosol | 2.1.3.2 | 869681.4.1408_5.peg | -
DHORTS: Dihydroorotase | (S)-dihydroorotate + H2O <-> N-Carbamoyl-L-aspartate + H+ | cytosol | 3.5.2.3 | 869681.4.2120_6.peg | -
CTPS2: CTP Synthase (Glutamine) | ATP + L-glutamine + H2O + UTP -> ADP + CTP + L-glutamate + 2 H+ + phosphate | cytosol | 6.3.4.2 | 869681.4.4716_19.peg | -
DHORD2: dihydoorotic acid dehydrogenase (quinone8) | (S)-dihydroorotate + Ubiquinone-8 -> Orotate + Ubiquinol-8 | cytosol | 1.3.5.2 | 869681.4.2385_12.peg | -
OROTPT: Orotidine-5-phosphate pyrophosphate phosphoribosyltransferase | Orotate + 5-Phospho-alpha-D-ribose 1-diphosphate -> Orotidine 5-phosphate + Diphosphate | cytosol | 2.4.2.10 | 869681.4.5884_13.peg | -
OMPDC: Orotidine-5-Phosphate Decarboxylase | H+ + Orotidine 5-phosphate -> CO2 + UMP | cytosol | 4.1.1.23 | 869681.4.4502_14.peg | -
DHORD5: dihydroorotic acid (menaquinone-8) | (S)-dihydroorotate + Menaquinone 8 -> Menaquinol 8 + Orotate | cytosol | 1.3.5.2 | 869681.4.2385_12.peg | -
URIK1: Uridine Kinase (ATP:Uridine) | ATP + Uridine -> ADP + H+ + UMP | cytosol | 2.7.1.213, 2.7.1.48 | EC40522_RS19835 or WP_001345247.1 or (EC40522_RS05810 or WP_000808376.1) | -
URIK10: cytidine kinase (dCTP:Cytidine) | Cytidine + dCTP -> CMP + dCDP + H+ | cytosol | 2.7.1.48 | EC40522_RS19835 or (EC40522_RS05810 or WP_000808376.1) | -
URIK11: cytidine kinase (dUTP:Cytidine) | Cytidine + dUTP -> CMP + dUDP + H+ | cytosol | 2.7.1.48 | EC40522_RS19835 or (WP_000808376.1 or EC40522_RS05810) | -
URIK12: cytidine kinase (dATP:Cytidine) | Cytidine + dATP -> CMP + dADP + H+ | cytosol | 2.7.1.48 | EC40522_RS19835 or (EC40522_RS05810 or WP_000808376.1) | -
URIK13: cytidine kinase (dGTP:Cytidine) | Cytidine + dGTP -> CMP + dGDP + H+ | cytosol | 2.7.1.48 | EC40522_RS19835 or (WP_000808376.1 or EC40522_RS05810) | -
URIK14: cytidine kinase (dTTP:Cytidine) | Cytidine + dTTP -> CMP + dTDP + H+ | cytosol | 2.7.1.48 | EC40522_RS19835 or (WP_000808376.1 or EC40522_RS05810) | -
URIK2: uridine kinase (GTP:Uridine) | GTP + Uridine -> GDP + H+ + UMP | cytosol | 2.7.1.48 | EC40522_RS19835 or WP_001345247.1 or (WP_000808376.1 or EC40522_RS05810) | -
URIK3: uridine kinase (ITP:Uridine) | ITP(3-) + Uridine -> H+ + IDP(3-) + UMP | cytosol | 2.7.1.48 | EC40522_RS19835 or WP_001345247.1 or (EC40522_RS05810 or WP_000808376.1) | -
URIK4: uridine kinase (UTP:Uridine) | Uridine + UTP -> H+ + UDP + UMP | cytosol | 2.7.1.48 | EC40522_RS19835 or (WP_000808376.1 or EC40522_RS05810) | -
URIK5: uridine kinase (dCTP:Uridine) | dCTP + Uridine -> dCDP + H+ + UMP | cytosol | 2.7.1.48 | EC40522_RS19835 or (EC40522_RS05810 or WP_000808376.1) | -
URIK6: uridine kinase (dUTP:Uridine) | dUTP + Uridine -> dUDP + H+ + UMP | cytosol | 2.7.1.48 | EC40522_RS19835 or (WP_000808376.1 or EC40522_RS05810) | -
URIK7: uridine kinase (dATP:Uridine) | dATP + Uridine -> dADP + H+ + UMP | cytosol | 2.7.1.48 | EC40522_RS19835 or (WP_000808376.1 or EC40522_RS05810) | -
URIK8: uridine kinase (dGTP:Uridine) | dGTP + Uridine -> dGDP + H+ + UMP | cytosol | 2.7.1.48 | EC40522_RS19835 or (EC40522_RS05810 or WP_000808376.1) | -
URIK9: uridine kinase (dTTP:Uridine) | dTTP + Uridine -> dTDP + H+ + UMP | cytosol | 2.7.1.48 | EC40522_RS19835 or (EC40522_RS05810 or WP_000808376.1) | -
YUMPS: yUMP synthetase | alpha-D-Ribose 5-phosphate + uracil <-> H2O + Pseudouridine 5-phosphate | cytosol | 4.2.1.70 | (EC40522_RS18535 and EC40522_RS09375) or (EC40522_RS04745 and EC40522_RS19290 and (WP_000846343.1 or EC40522_RS17855) and EC40522_RS27250 and EC40522_RS06825 and EC40522_RS21895) | -

Genes: 869681.4.1408_5.peg, 869681.4.1228_1.peg, 869681.4.1229_4.peg, 869681.4.4716_19.peg, 869681.4.2385_12.peg, 869681.4.2120_6.peg, 869681.4.4502_14.peg, 869681.4.5884_13.peg, EC40522_RS19835, WP_001345247.1, EC40522_RS05810, WP_000808376.1, EC40522_RS18535, EC40522_RS09375, EC40522_RS04745, EC40522_RS19290, WP_000846343.1, EC40522_RS17855, EC40522_RS27250, EC40522_RS06825, EC40522_RS21895